bin_26_operams (gzampieri/coco_paper): genome-scale metabolic model of an organism or community that the file does not name
File bin_26_operams.xml in the GitHub repository gzampieri/coco_paper.
Description: This model was built with CarveMe version 1.4.1

The model has 1002 reactions, 767 metabolites and 478 genes. Metabolites by compartment: cytosol 594, extracellular space 108, periplasm 65.
The model file names no subsystems; reactions are grouped by the subsystem or pathway that their identifiers have in BiGG, VMH, KEGG or MetaCyc, so a group may be only a fragment of its pathway.

Subsystems (reactions, genes):
- Exchange and demand reactions: 110, 0
- Cofactor and Prosthetic Group Biosynthesis: 92, 66
- Transport: 65, 50
- Cell Envelope Biosynthesis: 55, 25
- Nucleotide Salvage Pathway: 48, 27
- Alternate Carbon Metabolism: 39, 25
- Transport, Inner Membrane: 38, 11
- Glycerophospholipid metabolism: 30, 4
- Lipid & Cell Wall Metabolism: 28, 8
- Tyrosine, Tryptophan, and Phenylalanine Metabolism: 28, 29
- Transport, extracellular: 27, 11
- Oxidative Phosphorylation: 26, 13
- Reactions with no subsystem: 24, 18
- Arginine and proline metabolism: 23, 18
- Purine and Pyrimidine Biosynthesis: 22, 24
- Transport, Outer Membrane Porin: 21, 0
- Inorganic Ion Transport and Metabolism: 19, 14
- Valine, leucine, and isoleucine metabolism: 14, 12
- Citric Acid Cycle: 12, 18
- Methionine Metabolism: 12, 7
- Glycolysis / Gluconeogenesis: 12, 11
- Methanogenesis: 12, 28
- Cysteine Metabolism: 11, 10
- Histidine metabolism: 11, 13
- Threonine and Lysine Metabolism: 10, 11
- Membrane Lipid Metabolism: 9, 1
- Transport, Outer Membrane: 8, 0
- Nitrogen metabolism: 7, 9
- Nucleotide Metabolism: 7, 3
- Amino acids and related molecules: 7, 5
- Pentose phosphate pathway: 7, 1
- Lysine metabolism: 6, 3
- Aromatic Compound degradation: 6, 1
- Energy Metabolism: 6, 8
- Fatty Acid Metabolism: 6, 0
- Central Metabolism: 6, 13
- Glycine and Serine Metabolism: 6, 3
- Glutamate metabolism: 6, 11
- Amino Acid Metabolism: 6, 6
- Riboflavin metabolism: 5, 3
- Pyruvate metabolism: 5, 6
- Alanine and Aspartate Metabolism: 5, 6
- Folate Metabolism: 5, 2
- 4 hydroxyphenylacetate catabolism: 4, 1
- Methylglyoxal Metabolism: 4, 5
- Vitamins & Cofactor Biosynthesis: 4, 3
- NAD Metabolism: 4, 2
- Butanoate metabolism: 3, 2
- Pyrimidine metabolism: 3, 2
- Sterol Biosynthesis: 3, 1
- Fatty acid activation: 3, 2
- Carbohydrates and related molecules: 3, 1
- Vitamins and Cofactor Biosynthesis: 3, 1
- Redox Metabolism: 3, 1
- Sulfur metabolism: 3, 0
- Tyrosine metabolism: 2, 1
- Nucleotides: 2, 1
- Thiamine metabolism: 2, 2
- Tryptophan metabolism: 2, 3
- Purine metabolism: 2, 1
- Secondary transporters: 2, 1
- Polyprenyl Metabolism: 2, 1
- Fatty acid synthesis: 2, 1
- Fructose and mannose metabolism: 2, 2
- TCA cycle: 2, 4
- Galactose metabolism: 2, 0
- Biomass and maintenance functions: 2, 3
- Nitrate Reduction Pathway: 2, 1
- Glycine, serine, alanine, and threonine metabolism: 2, 1
- Aminosugars metabolism: 1, 0
- Propanoate metabolism: 1, 2
- Alternate Carbon, Butanediol Metabolism: 1, 2
- IMP Biosynthesis: 1, 1
- Glycerolipid metabolism: 1, 2
- 1 2 Propanediol Catabolism: 1, 0
- Phenylalanine, tyrosine and tryptophan biosynthesis: 1, 2
- Folate biosynthesis: 1, 0
- Fatty Acid Degradation: 1, 1
- Methane metabolism: 1, 4
- Phosphate and sulfur: 1, 0
- Membrane bioenergetics: 1, 1
- Cholesterol metabolism: 1, 1
- Glyoxylate and dicarboxylate metabolism: 1, 0
- Hydrogen production: 1, 1
- Nitrite metabolism: 1, 1
- Citrate cycle (TCA cycle): 1, 1
- Respiratory chain: 1, 0
- Inositol phosphate metabolism: 1, 1
- Other: 1, 0
- ORN transport: 1, 1
- Photorespiration/Glyoxylate Degredation: 1, 1
- Anaplerotic Reactions: 1, 1
- Nucleotides and nucleic acids: 1, 2
- Carbon fixation: 1, 0
- Glycogen and sucrose metabolism: 1, 1
- Oxidoreduction of electron transfer metabolites: 1, 1
- Photosynthesis: 1, 1
- Lipopolysaccharide biosynthesis: 1, 1
- ATP-driven transport: 1, 1
- Aminosugar metabolism: 1, 1
- UREA CYCLE: 1, 1

Biomass reaction Biomass reaction: 0.00021571 10-Formyltetrahydrofolate + 0.0241827 2-O-(3'-hydroxy)phytanyl-3-O-phytanyl-sn-glycero-l-phosphoethanolamine + 0.0241827 2-O-(3'-hydroxy)phytanyl-3-O-phytanyl-sn-glycerol-1-phospho-3'-sn-glycerol + 0.0241827 2-O-(3'-hydroxyl)phytanyl-3-O-phytanyl-sn-glycero-1-phospho-myo-inositol + 0.0241827 2-O-(3'-hydroxy)phytanyl-3-O-phytanyl-sn-glycero-l-phosphoserine + 0.496896 L-Alanine + 0.00021571 S-Adenosyl-L-methionine + 0.286122 L-Arginine + 0.233175 L-Asparagine + 0.233175 L-Aspartate + 52.3555 ATP + 0.00503485 Calcium + 0.00503485 Chloride + 0.00055717 Coenzyme A + 9.6731e-05 Co2+ + 0.129144 CTP + 0.000685823 Cu2+ + 0.0885862 L-Cysteine + 0.0253106 DATP + 0.0261338 DCTP + 0.0261338 DGTP + 0.0241827 2,3-O-phytanyl-sn-glycero-1-phosphoethanolamine + 0.0241827 2,3-di-O-phytanyl-sn-glycerol-1-phospho-3'-sn-glycerol + 0.0241827 2,3-O-phytanyl-sn-glycero-1-phospho-myo-inositol + 0.0241827 2,3-O-phytanyl-sn-glycero-1-phosphoserine + 0.0253106 DTTP + 0.00021571 Flavin adenine dinucleotide oxidized + 0.00649548 Fe2+ + 0.00755275 Fe3+ + 0.0241827 Glucosaminyl archaetidyl-myo-inositol + 0.254557 L-Glutamine + 0.254557 L-Glutamate + 0.592611 Glycine + 0.208064 GTP + 47.0127 H2O + 0.091641 L-Histidine + 0.281032 L-Isoleucine + 0.188812 Potassium + 0.435803 L-Leucine + 0.331943 L-Lysine + 0.148662 L-Methionine + 0.00839141 Magnesium + 0.00021571 5,10-Methylenetetrahydrofolate + 0.000668411 Mn2+ + 9.6731e-05 Menaquinol 8 + 0.00177114 Nicotinamide adenine dinucleotide + 0.000432387 Nicotinamide adenine dinucleotide phosphate + 0.179209 L-Phenylalanine + 0.213829 L-Proline + 0.00021571 Pyridoxal 5'-phosphate + 0.00021571 Riboflavin + 0.208738 L-Serine + 0.00419619 Sulfate + 0.00021571 5,6,7,8-Tetrahydrofolate + 0.00021571 Thiamine diphosphate + 0.245394 L-Threonine + 0.0549848 L-Tryptophan + 0.133388 L-Tyrosine + 0.139393 UTP + 0.409329 L-Valine + 0.000329853 Zinc => 52.1864 ADP + 52.1864 H+ + 52.1822 Phosphate + 0.748604 Diphosphate